Lactobacillus rhamnosus strain 319_LRHA (Tjmoutinho/Lactobacillus): Fatty acid elongation
Organism: Lacticaseibacillus rhamnosus
6 reactions and 1 gene.
The model file names no subsystems; reactions are grouped by the subsystem or pathway that their identifiers have in BiGG, VMH, KEGG or MetaCyc, so a group may be only a fragment of its pathway.

reaction | equation | compartment | EC | gene rule | PMID
Hexanoyl-CoA:acetyl-CoA C-acyltransferase | Acetyl-CoA + Hexanoyl-CoA ⇌ CoA + 3-Oxooctanoyl-CoA | cytosol | 2.3.1.16 | 47715__SBML_DOTiSBML_DOT__peg_._1233 | -
Octanoyl-CoA:acetyl-CoA C-acyltransferase | Acetyl-CoA + Octanoyl-CoA ⇌ CoA + 3-Oxodecanoyl-CoA | cytosol | 2.3.1.16 | 47715__SBML_DOTiSBML_DOT__peg_._1233 | -
myristoyl-CoA:acetylCoA C-myristoyltransferase | Acetyl-CoA + Myristoyl-CoA ⇌ CoA + 3-Oxopalmitoyl-CoA | cytosol | 2.3.1.155, 2.3.1.16 | 47715__SBML_DOTiSBML_DOT__peg_._1233 | -
Decanoyl-CoA:acetyl-CoA C-acyltransferase | Acetyl-CoA + Decanoyl-CoA ⇌ CoA + 3-Oxododecanoyl-CoA | cytosol | 2.3.1.16 | 47715__SBML_DOTiSBML_DOT__peg_._1233 | -
butanoyl-CoA:acetyl-CoA C-butanoyltransferase | Acetyl-CoA + Butyryl-CoA ⇌ CoA + 3-Oxohexanoyl-CoA | cytosol | 2.3.1.16, 2.3.1.9 | 47715__SBML_DOTiSBML_DOT__peg_._1233 or 47715__SBML_DOTiSBML_DOT__peg_._1233 | -
Lauroyl-CoA:acetyl-CoA C-acyltransferase | Acetyl-CoA + Lauroyl-CoA ⇌ CoA + 3-Oxotetradecanoyl-CoA | cytosol | 2.3.1.16 | 47715__SBML_DOTiSBML_DOT__peg_._1233 | -